# Metabolic pathways - Bacillus anthracis Ames (part 5 of 7)
KEGG pathway ban01100
Organism: Bacillus anthracis Ames (Prokaryotes > Bacteria > Bacilli > Bacillus)
Projected from a reference pathway through KEGG orthologs, so not all of it need apply to this organism.

[Further reactions]
* 8-Amino-7-(carboxyamino)nonanoate <=> Dethiobiotin. 8-Amino-7-(carboxyamino)nonanoate + ATP <=> Dethiobiotin + ADP + Orthophosphate (R12934, EC 6.3.3.3). Catalysed by dethiobiotin synthetase: bioD.
* Decaprenol phosphate + UDP-N-acetyl-D-glucosamine <=> GlcNAc-pyrophosphoryldecaprenol. UDP-N-acetyl-D-glucosamine + Decaprenol phosphate <=> UMP + GlcNAc-pyrophosphoryldecaprenol (R12075, EC 2.7.8.35). Catalysed by UDP-GlcNAc:undecaprenyl-phosphate/decaprenyl-phosphate GlcNAc-1-phosphate transferase: BA_5435.
* S-Adenosyl-L-methionine <=> S-Adenosyl-L-homocysteine. S-Adenosyl-L-methionine + DNA cytosine <=> S-Adenosyl-L-homocysteine + 5-Methylcytosine in DNA (R04858, EC 2.1.1.37). Catalysed by DNA (cytosine-5)-methyltransferase 1: BA_3814.
* 1D-myo-Inositol 3-phosphate <=> myo-Inositol. 1D-myo-Inositol 3-phosphate + H2O <=> myo-Inositol + Orthophosphate (R01187, EC 3.1.3.25). Catalysed by myo-inositol-1(or 4)-monophosphatase: BA_4168.
* N4-Acetylaminobutanal <=> 4-Acetamidobutanoate. N4-Acetylaminobutanal + NAD+ + H2O <=> 4-Acetamidobutanoate + NADH + H+ (R05050, EC 1.2.1.3). Catalysed by aldehyde dehydrogenase (NAD+): BA_1296, BA_2831, dhaS.
* UDP-alpha-D-galactose <=> UDP-glucose. UDP-glucose <=> UDP-alpha-D-galactose (R00291, EC 5.1.3.2). Catalysed by UDP-glucose 4-epimerase: galE1 (BA_5505), galE2 (BA_5700).
* 1-Acyl-sn-glycerol 3-phosphate <=> Phosphatidate. Phosphatidate + CoA <=> 1-Acyl-sn-glycerol 3-phosphate + Acyl-CoA (R02241, EC 2.3.1.51). Catalysed by 1-acyl-sn-glycerol-3-phosphate acyltransferase: BA_0213, BA_2240.
* [Lipoyl-carrier protein E2]-N6-octanoyl-L-lysine <=> Enzyme N6-(dihydrolipoyl)lysine. [Lipoyl-carrier protein E2]-N6-octanoyl-L-lysine + [Fe-S] cluster scaffold protein carrying a [4Fe-4S]2+ cluster + 2 S-Adenosyl-L-methionine + 2 Reduced [2Fe-2S] ferredoxin + 8 H+ <=> Enzyme N6-(dihydrolipoyl)lysine + [Fe-S] cluster scaffold protein + 2 Hydrogen sulfide + 4 Fe2+ + 2 L-Methionine + 2 5'-Deoxyadenosine + 2 Oxidized [2Fe-2S] ferredoxin (R12423, EC 2.8.1.8). Catalysed by lipoyl synthase: lipA.
* 2,5-Dioxopentanoate <=> 2-Oxoglutarate. 2,5-Dioxopentanoate + NADP+ + H2O <=> 2-Oxoglutarate + NADPH + H+ (R00264, EC 1.2.1.3). Catalysed by aldehyde dehydrogenase (NAD+): BA_1296, BA_2831, dhaS.
* 1,6-Anhydro-N-acetyl-beta-muramate <=> N-Acetylmuramic acid 6-phosphate. ATP + 1,6-Anhydro-N-acetyl-beta-muramate + H2O <=> ADP + N-Acetylmuramic acid 6-phosphate (R12755, EC 2.7.1.170). Catalysed by anhydro-N-acetylmuramic acid kinase: BA_2465.
* dTDP-4-amino-4,6-dideoxy-D-glucose <=> dTDP-4-acetamido-4,6-dideoxy-D-glucose. Acetyl-CoA + dTDP-4-amino-4,6-dideoxy-D-glucose <=> CoA + dTDP-4-acetamido-4,6-dideoxy-D-glucose (R10174, EC 2.3.1.209). Catalysed by dTDP-4-amino-4,6-dideoxy-D-glucose acyltransferase: BA_3580.
* Chorismate <=> Prephenate (R01715, EC 5.4.99.5). Catalysed by 3-deoxy-7-phosphoheptulonate synthase / chorismate mutase: BA_2958.
* Prephenate <=> Phenylpyruvate. Prephenate <=> Phenylpyruvate + H2O + CO2 (R01373, EC 4.2.1.51). Catalysed by prephenate dehydratase: pheA (BA_4666).
* Phenylpyruvate <=> L-Phenylalanine. L-Phenylalanine + 2-Oxoglutarate <=> Phenylpyruvate + L-Glutamate (R00694, EC 2.6.1.1, 2.6.1.9). Catalysed by aspartate aminotransferase: aspB; histidinol-phosphate aminotransferase: hisC1, hisC2.
* Prephenate <=> 3-(4-Hydroxyphenyl)pyruvate. Prephenate + NAD+ <=> 3-(4-Hydroxyphenyl)pyruvate + CO2 + NADH + H+ (R01728, EC 1.3.1.12). Catalysed by prephenate dehydrogenase: tyrA (BA_2954).
* alpha-D-Glucose 6-phosphate <=> D-Glucose 1-phosphate. D-Glucose 1-phosphate <=> alpha-D-Glucose 6-phosphate (R00959, EC 5.4.2.2). Catalysed by phosphoglucomutase: BA_5153.
* Fe-coproporphyrin III <=> Heme. Fe-coproporphyrin III + 2 S-Adenosyl-L-methionine <=> Heme + 2 CO2 + 2 5'-Deoxyadenosine + 2 L-Methionine (R12002, EC 1.3.98.6). Catalysed by AdoMet-dependent heme synthase: BA_1875.
* L-Ornithine <=> D-Ornithine (R00672, EC 5.1.1.10). Catalysed by amino-acid racemase: BA_2223, BA_5005.
* L-Arogenate <=> L-Phenylalanine. L-Arogenate <=> L-Phenylalanine + H2O + CO2 (R00691, EC 4.2.1.51). Catalysed by prephenate dehydratase: pheA.
* L-Glutamate 5-semialdehyde <=> L-Glutamate. L-Glutamate 5-semialdehyde + NADP+ + H2O <=> L-Glutamate + NADPH + H+ (R13148, EC 1.2.1.88). Catalysed by 1-pyrroline-5-carboxylate dehydrogenase: BA_0309.
* Nitrate <=> Nitrite. Nitrate + Hydroquinone <=> Nitrite + Quinone + H2O (R09497, EC 1.7.5.1). Catalysed by nitrate reductase / nitrite oxidoreductase, alpha subunit: narG; nitrate reductase / nitrite oxidoreductase, beta subunit: narH; nitrate reductase gamma subunit: narI.
* UDP-N-acetyl-2-amino-2-deoxy-D-glucuronate <=> UDP-N-acetyl-alpha-D-xylosamine. UDP-N-acetyl-2-amino-2-deoxy-D-glucuronate <=> UDP-N-acetyl-alpha-D-xylosamine + CO2 (R13350, EC 4.1.1.128). Catalysed by UDP-N-acetyl-alpha-D-glucosaminuronate decarboxylase: BA_0507.
* Hexadecanoic acid <=> Palmitoyl-CoA. ATP + Hexadecanoic acid + CoA <=> AMP + Palmitoyl-CoA + Diphosphate (R01280, EC 6.2.1.3). Catalysed by long-chain-fatty-acid---CoA ligase: BA_1091, fadD (BA_4763).
* Ubiquinone + NADH + H+ => Ubiquinol + NAD+. Ubiquinone + NADH + H+ + 4 H+ <=> Ubiquinol + NAD+ + 4 H+ (R11945, EC 7.1.1.2). Catalysed by NADH-quinone oxidoreductase subunit A: nuoA (BA_5542); NADH-quinone oxidoreductase subunit B: nuoB (BA_5541); NADH-quinone oxidoreductase subunit C: BA_5540; NADH-quinone oxidoreductase subunit D: nuoD (BA_5539); NADH-quinone oxidoreductase subunit H: nuoH (BA_5538); NADH-quinone oxidoreductase subunit I: nuoI (BA_5537); NADH-quinone oxidoreductase subunit J: nuoJ (BA_5536); NADH-quinone oxidoreductase subunit K: nuoK (BA_5535); NADH-quinone oxidoreductase subunit L: nuoL (BA_5534); NADH-quinone oxidoreductase subunit M: nuoM (BA_5533); NADH-quinone oxidoreductase subunit N: nuoN (BA_5532).
* D-Ribose 5-phosphate <=> 5-Phospho-alpha-D-ribose 1-diphosphate. ATP + D-Ribose 5-phosphate <=> AMP + 5-Phospho-alpha-D-ribose 1-diphosphate (R01049, EC 2.7.6.1). Catalysed by ribose-phosphate pyrophosphokinase: prsA (BA_0049).
* D-Ribose 5-phosphate + D-Glyceraldehyde 3-phosphate + L-Glutamine <=> Pyridoxal phosphate. D-Ribose 5-phosphate + D-Glyceraldehyde 3-phosphate + L-Glutamine <=> Pyridoxal phosphate + L-Glutamate + 3 H2O + Orthophosphate (R10089, EC 4.3.3.6). Catalysed by pyridoxal 5'-phosphate synthase pdxS subunit: BA_0010; pyridoxal 5'-phosphate synthase pdxT subunit: pdxT (BA_0011).
* 2-Oxoadipate <=> Glutaryl-CoA. 2-Oxoadipate + CoA + NAD+ <=> Glutaryl-CoA + CO2 + NADH + H+ (R01933, EC 1.2.1.-). Catalysed by dihydrolipoyl dehydrogenase: acoL, pdhD, bfmbC; 2-oxoglutarate dehydrogenase E2 component (dihydrolipoamide succinyltransferase): odhB.
* Malonyl-[acyl-carrier protein] + Hexadecanoyl-[acp] <=> 3-Oxostearoyl-[acp]. Hexadecanoyl-[acp] + Malonyl-[acyl-carrier protein] <=> 3-Oxostearoyl-[acp] + Acyl-carrier protein + CO2 (R07762, EC 2.3.1.179). Catalysed by 3-oxoacyl-[acyl-carrier-protein] synthase II: fabF.
* 3-Oxostearoyl-[acp] <=> (3R)-3-Hydroxyoctadecanoyl-[acyl-carrier protein]. 3-Oxostearoyl-[acp] + NADPH + H+ <=> (3R)-3-Hydroxyoctadecanoyl-[acyl-carrier protein] + NADP+ (R07763, EC 1.1.1.100). Catalysed by 3-oxoacyl-[acyl-carrier protein] reductase: BA_1847, BA_3204, BA_3385, BA_3440, BA_3610, BA_3921, fabG, BA_4874.
* (3R)-3-Hydroxyoctadecanoyl-[acyl-carrier protein] <=> (2E)-Octadecenoyl-[acp]. (3R)-3-Hydroxyoctadecanoyl-[acyl-carrier protein] <=> (2E)-Octadecenoyl-[acp] + H2O (R07764, EC 2.3.1.-, 4.2.1.-). Catalysed by 3-hydroxyacyl-[acyl-carrier-protein] dehydratase: BA_2900, fabZ.
* (2E)-Octadecenoyl-[acp] <=> Octadecanoyl-[acyl-carrier protein]. (2E)-Octadecenoyl-[acp] + NADH + H+ <=> Octadecanoyl-[acyl-carrier protein] + NAD+ (R07765, EC 1.3.1.9). Catalysed by enoyl-[acyl-carrier protein] reductase I: fabI.
* Octanoic acid <=> [Lipoyl-carrier protein E2]-N6-octanoyl-L-lysine. ATP + Octanoic acid + Lipoyl-carrier protein E2 <=> [Lipoyl-carrier protein E2]-N6-octanoyl-L-lysine + AMP + Diphosphate (R12429, EC 6.3.1.20). Catalysed by lipoate---protein ligase: BA_1089.
* Retinol <=> Retinal. Retinol + NAD+ <=> Retinal + NADH + H+ (R02124, EC 1.1.1.1). Catalysed by alcohol dehydrogenase: BA_2222, BA_2588; S-(hydroxymethyl)glutathione dehydrogenase / alcohol dehydrogenase: BA_3131; alcohol dehydrogenase, propanol-preferring: BA_2267.
* CoA <=> Acyl-carrier protein. CoA + Apo-[acyl-carrier protein] <=> Adenosine 3',5'-bisphosphate + Acyl-carrier protein (R01625, EC 2.7.8.7, 2.7.8.-). Catalysed by holo-[acyl-carrier protein] synthase: acpS (BA_0250); 4'-phosphopantetheinyl transferase: BA_2375.
* Butanoyl-CoA <=> Acetoacetyl-CoA. Butanoyl-CoA + Acetoacetate <=> Butanoic acid + Acetoacetyl-CoA (R01365, EC 2.8.3.9). Catalysed by acetate CoA/acetoacetate CoA-transferase alpha subunit: atoD (BA_2295); acetate CoA/acetoacetate CoA-transferase beta subunit: BA_2296.
* Acetoacetyl-CoA <=> Acetoacetate. Acetoacetyl-CoA + Acetate <=> Acetoacetate + Acetyl-CoA (R01359, EC 2.8.3.8). Catalysed by acetate CoA/acetoacetate CoA-transferase alpha subunit: atoD; acetate CoA/acetoacetate CoA-transferase beta subunit: BA_2296.
* Acetoacetyl-CoA <=> (S)-3-Hydroxybutanoyl-CoA. (S)-3-Hydroxybutanoyl-CoA + NADP+ <=> Acetoacetyl-CoA + NADPH + H+ (R01976, EC 1.1.1.157). Catalysed by 3-hydroxybutyryl-CoA dehydrogenase: BA_5588.
* (R)-3-Hydroxybutanoyl-CoA <=> Poly-beta-hydroxybutyrate. n (R)-3-Hydroxybutanoyl-CoA <=> Poly-beta-hydroxybutyrate + n CoA (R04254, EC 2.3.1.304). Catalysed by poly[(R)-3-hydroxyalkanoate] polymerase subunit PhaC: phaC (BA_1331).
* 3-Oxopropanoate <=> beta-Alanine. beta-Alanine + 2-Oxoglutarate <=> 3-Oxopropanoate + L-Glutamate (R00908, EC 2.6.1.19). Catalysed by 4-aminobutyrate aminotransferase / (S)-3-amino-2-methylpropionate transaminase / 5-aminovalerate transaminase: gabT.
* Propanoyl-CoA <=> Propanoyl phosphate. Propanoyl-CoA + Orthophosphate <=> Propanoyl phosphate + CoA (R00921, EC 2.3.1.8). Catalysed by phosphate acetyltransferase: pta.
* Propanoyl-CoA <=> 2-Methylacetoacetyl-CoA. Propanoyl-CoA + Acetyl-CoA <=> CoA + 2-Methylacetoacetyl-CoA (R00927, EC 2.3.1.16). Catalysed by acetyl-CoA acyltransferase: BA_5248.
* Propanoyl-CoA <=> Enzyme N6-(S-propyldihydrolipoyl)lysine. Propanoyl-CoA + Enzyme N6-(dihydrolipoyl)lysine <=> CoA + Enzyme N6-(S-propyldihydrolipoyl)lysine (R10998, EC 2.3.1.168). Catalysed by 2-oxoisovalerate dehydrogenase E2 component (dihydrolipoyl transacylase): bfmbB.
* Fumarate <=> L-Aspartate. L-Aspartate <=> Fumarate + Ammonia (R00490, EC 4.3.1.1). Catalysed by aspartate ammonia-lyase: aspA1 (BA_0609), aspA2 (BA_1800), aspA3 (BA_3136).
* L-Glutamate <=> L-Glutamine. L-Glutamine + H2O <=> L-Glutamate + Ammonia (R00256, EC 3.5.1.2, 6.3.5.5). Catalysed by glutaminase: glsA1 (BA_0499), glsA2 (BA_3155); carbamoyl-phosphate synthase large subunit: carB; carbamoyl-phosphate synthase small subunit: BA_4026; phosphoribosylformylglycinamidine synthase subunit PurQ / glutaminase: purQ.
* 2-Oxoglutaramate <=> 2-Oxoglutarate. 2-Oxoglutaramate + H2O <=> 2-Oxoglutarate + Ammonia (R00269, EC 3.5.1.3). Catalysed by omega-amidase: BA_4253.
* L-Glutamate <=> D-Glutamate (R00260, EC 5.1.1.3). Catalysed by glutamate racemase: racE1 (BA_0847), racE2 (BA_4717).
* 2-Oxoglutarate <=> L-Glutamate. 2 L-Glutamate + NADP+ <=> L-Glutamine + 2-Oxoglutarate + NADPH + H+ (R00114, EC 1.4.1.13). Catalysed by glutamate synthase (NADPH) large chain: BA_0530.
* L-Glutamate <=> (S)-1-Pyrroline-5-carboxylate. (S)-1-Pyrroline-5-carboxylate + NAD+ + 2 H2O <=> L-Glutamate + NADH + H+ (R00707, EC 1.2.1.88). Catalysed by 1-pyrroline-5-carboxylate dehydrogenase: BA_0309.
* 2-Oxoglutarate <=> L-Glutamate. L-Glutamate + NAD+ + H2O <=> 2-Oxoglutarate + Ammonia + NADH + H+ (R00243, EC 1.4.1.2). Catalysed by glutamate dehydrogenase: gudB (BA_1511).
* Glyoxylate <=> Glycolate. Glycolate + NADP+ <=> Glyoxylate + NADPH + H+ (R00465, EC 1.1.1.79). Catalysed by glyoxylate/hydroxypyruvate/2-ketogluconate reductase: BA_5135.
* (4R)-4-Hydroxy-2-oxoglutarate <=> L-erythro-4-Hydroxyglutamate. L-erythro-4-Hydroxyglutamate + 2-Oxoglutarate <=> (4R)-4-Hydroxy-2-oxoglutarate + L-Glutamate (R05052, EC 2.6.1.1). Catalysed by aspartate aminotransferase: aspB.
* L-erythro-4-Hydroxyglutamate <=> L-1-Pyrroline-3-hydroxy-5-carboxylate. L-1-Pyrroline-3-hydroxy-5-carboxylate + NAD+ + 2 H2O <=> L-erythro-4-Hydroxyglutamate + NADH + H+ (R04444, EC 1.2.1.88). Catalysed by 1-pyrroline-5-carboxylate dehydrogenase: BA_0309.
* L-erythro-4-Hydroxyglutamate <=> L-1-Pyrroline-3-hydroxy-5-carboxylate. L-1-Pyrroline-3-hydroxy-5-carboxylate + NADP+ + 2 H2O <=> L-erythro-4-Hydroxyglutamate + NADPH + H+ (R04445, EC 1.2.1.88). Catalysed by 1-pyrroline-5-carboxylate dehydrogenase: BA_0309.
* L-erythro-4-Hydroxyglutamate <=> L-4-Hydroxyglutamate semialdehyde. L-erythro-4-Hydroxyglutamate + NADH + H+ <=> L-4-Hydroxyglutamate semialdehyde + NAD+ + H2O (R05051, EC 1.2.1.88). Catalysed by 1-pyrroline-5-carboxylate dehydrogenase: BA_0309.
* (4R)-4-Hydroxy-2-oxoglutarate <=> L-erythro-4-Hydroxyglutamate. D-Aspartate + (4R)-4-Hydroxy-2-oxoglutarate <=> Oxaloacetate + L-erythro-4-Hydroxyglutamate (R05053, EC 2.6.1.21). Catalysed by D-alanine transaminase: dat1 (BA_2256), dat2 (BA_5472).
* Glyoxylate <=> Glycolate. Glycolate + Acceptor <=> Glyoxylate + Reduced acceptor (R00476, EC 1.1.99.14). Catalysed by glycolate dehydrogenase FAD-linked subunit: glcD; glycolate dehydrogenase iron-sulfur subunit: BA_1308.
* Pyridoxine <=> Pyridoxine phosphate. ATP + Pyridoxine <=> ADP + Pyridoxine phosphate (R01909, EC 2.7.1.35). Catalysed by pyridoxine kinase: thiD2 (BA_5663).
* Glycine <=> L-2-Amino-3-oxobutanoic acid. Acetyl-CoA + Glycine <=> CoA + L-2-Amino-3-oxobutanoic acid (R00371, EC 2.3.1.29). Catalysed by glycine C-acetyltransferase: BA_0620.
* Ammonia <=> Hydroxylamine. Ammonia + NAD+ + H2O <=> Hydroxylamine + NADH + H+ (R00143, EC 1.7.99.1). Catalysed by hydroxylamine reductase: BA_3497.
* L-Aspartate <=> D-Aspartate (R00491, EC 5.1.1.13). Catalysed by aspartate racemase: BA_2639.
* Acetate <=> Acetyl adenylate. ATP + Acetate <=> Diphosphate + Acetyl adenylate (R00316, EC 6.2.1.1). Catalysed by acetyl-CoA synthetase: BA_2553, BA_4896, acsA.
* Acetyl adenylate <=> Acetyl-CoA. Acetyl adenylate + CoA <=> AMP + Acetyl-CoA (R00236, EC 6.2.1.1). Catalysed by acetyl-CoA synthetase: BA_2553, BA_4896, acsA.
* Acetaldehyde <=> Acetate. Acetaldehyde + NAD+ + H2O <=> Acetate + NADH + H+ (R00710, EC 1.2.1.3). Catalysed by aldehyde dehydrogenase (NAD+): BA_1296, BA_2831, dhaS.
* Acetaldehyde <=> Phosphonoacetaldehyde. Phosphonoacetaldehyde + H2O <=> Acetaldehyde + Orthophosphate (R00747, EC 3.11.1.1). Catalysed by phosphonoacetaldehyde hydrolase: phnX (BA_1340).
* Pyruvate <=> (R)-Lactate. (R)-Lactate + 2 Ferricytochrome c <=> Pyruvate + 2 Ferrocytochrome c + 2 H+ (R00197, EC 1.1.2.4). Catalysed by D-lactate dehydrogenase (cytochrome): BA_3575.
* Pyruvate <=> Acetyl-CoA. Acetyl-CoA + Formate <=> CoA + Pyruvate (R00212, EC 2.3.1.54). Catalysed by formate C-acetyltransferase: pfl (BA_0509).
* Pyruvate <=> (S)-Lactate. (S)-Lactate + NAD+ <=> Pyruvate + NADH + H+ (R00703, EC 1.1.1.27). Catalysed by L-lactate dehydrogenase: ldh1 (BA_1923), ldh2 (BA_5125), ldh3 (BA_5240).
* Pyruvate <=> L-Cysteine. L-Cysteine + H2O <=> Hydrogen sulfide + Pyruvate + Ammonia (R00782, EC 4.4.1.1, 4.4.1.13). Catalysed by cysteine-S-conjugate beta-lyase: BA_4481; cysteine-S-conjugate beta-lyase: BA_5138; cystathionine gamma-lyase / homocysteine desulfhydrase: BA_4600.
* L-Cystine <=> Thiocysteine. L-Cystine + H2O <=> Pyruvate + Ammonia + Thiocysteine (R02408, EC 4.4.1.1, 4.4.1.13). Catalysed by cysteine-S-conjugate beta-lyase: BA_4481; cysteine-S-conjugate beta-lyase: BA_5138; cystathionine gamma-lyase / homocysteine desulfhydrase: BA_4600.
* L-Cysteate <=> 3-Sulfopyruvate. L-Cysteate + 2-Oxoglutarate <=> 3-Sulfopyruvate + L-Glutamate (R02433, EC 2.6.1.1). Catalysed by aspartate aminotransferase: aspB.
* Pyruvate <=> D-Alanine. D-Alanine + 2-Oxoglutarate <=> Pyruvate + D-Glutamate (R01148, EC 2.6.1.21). Catalysed by D-alanine transaminase: dat1, dat2.
* D-Alanine <=> D-Alanyl-D-alanine. ATP + 2 D-Alanine <=> ADP + Orthophosphate + D-Alanyl-D-alanine (R01150, EC 6.3.2.4). Catalysed by D-alanine-D-alanine ligase: ddlB (BA_2610).
* D-Alanine <=> O-D-Alanyl-poly(ribitol phosphate). ATP + D-Alanine + Poly(ribitol phosphate) <=> AMP + Diphosphate + O-D-Alanyl-poly(ribitol phosphate) (R02718, EC 6.1.1.13). Catalysed by D-alanine--poly(phosphoribitol) ligase subunit 1: dltA (BA_1389); D-alanine--poly(phosphoribitol) ligase subunit 2: dltC (BA_1387).
* Pyruvate <=> D-Alanine. D-Amino acid + Pyruvate <=> 2-Oxo acid + D-Alanine (R01344, EC 2.6.1.21). Catalysed by D-alanine transaminase: dat1, dat2.
* Pyruvate <=> Mercaptopyruvate. Mercaptopyruvate + Thioredoxin <=> Hydrogen sulfide + Pyruvate + Thioredoxin disulfide (R03105, EC 2.8.1.2). Catalysed by thiosulfate/3-mercaptopyruvate sulfurtransferase: BA_1599.
* L-Cysteine <=> D-Cysteine (R00903, EC 5.1.1.10). Catalysed by amino-acid racemase: BA_2223, BA_5005.
* D-Cysteine <=> Pyruvate. D-Cysteine + H2O <=> Hydrogen sulfide + Ammonia + Pyruvate (R01874, EC 4.4.1.15). Catalysed by D-cysteine desulfhydrase: BA_3236.
* 3-Sulfinylpyruvate <=> 3-Sulfino-L-alanine. 3-Sulfino-L-alanine + 2-Oxoglutarate <=> 3-Sulfinylpyruvate + L-Glutamate (R02619, EC 2.6.1.1). Catalysed by aspartate aminotransferase: aspB.
* L-Cysteine + [Enzyme]-cysteine <=> [Enzyme]-S-sulfanylcysteine. [Enzyme]-cysteine + L-Cysteine <=> [Enzyme]-S-sulfanylcysteine + L-Alanine (R07460, EC 2.8.1.7). Catalysed by cysteine desulfurase: BA_4626, BA_4663, BA_4900.
* Taurine <=> Sulfoacetaldehyde. Taurine + Pyruvate <=> Sulfoacetaldehyde + L-Alanine (R05652, EC 2.6.1.77). Catalysed by taurine-pyruvate aminotransferase: BA_1636.
* Mercaptopyruvate <=> L-Cysteine. L-Cysteine + 2-Oxoglutarate <=> Mercaptopyruvate + Glutamate (R00896, EC 2.6.1.1). Catalysed by aspartate aminotransferase: aspB.
* Phosphoenolpyruvate <=> Pyruvate. Nucleoside triphosphate + Pyruvate <=> NDP + Phosphoenolpyruvate (R02320, EC 2.7.1.40). Catalysed by pyruvate kinase: pykA1, pyk.
* Oxaloacetate <=> L-Aspartate. L-Aspartate + H2O + Oxygen <=> Oxaloacetate + Ammonia + Hydrogen peroxide (R00357, EC 1.4.3.16, 1.4.3.2). Catalysed by L-aspartate oxidase: nadB; L-amino-acid oxidase: BA_1924, BA_2018.
* 2-Oxoglutarate <=> Succinyl-CoA. 2-Oxoglutarate + CoA + NAD+ <=> Succinyl-CoA + CO2 + NADH + H+ (R08549, EC 1.2.1.105). Catalysed by 2-oxoglutarate dehydrogenase E1 component: odhA; dihydrolipoyl dehydrogenase: acoL, pdhD, bfmbC; 2-oxoglutarate dehydrogenase E2 component (dihydrolipoamide succinyltransferase): odhB.
* D-Glutamate <=> D-Glutamine. D-Glutamine + H2O <=> D-Glutamate + Ammonia (R01579, EC 3.5.1.2). Catalysed by glutaminase: glsA1, glsA2; phosphoribosylformylglycinamidine synthase subunit PurQ / glutaminase: purQ.
* L-Glutamine <=> D-Glutamine (R00579, EC 5.1.1.10). Catalysed by amino-acid racemase: BA_2223, BA_5005.
* 5'-Methylthioadenosine <=> 5'-S-Methyl-5'-thioinosine. 5'-Methylthioadenosine + H2O <=> 5'-S-Methyl-5'-thioinosine + Ammonia (R09660, EC 3.5.4.31). Catalysed by 5-methylthioadenosine/S-adenosylhomocysteine deaminase: BA_1865.
* 2-Hydroxy-6-oxoocta-2,4,7-trienoate <=> 3-Vinylcatechol. 3-Vinylcatechol + Oxygen <=> 2-Hydroxy-6-oxoocta-2,4,7-trienoate (R05404, EC 1.13.11.2). Catalysed by catechol 2,3-dioxygenase: BA_3587.
* 2-Methylpropanoyl-CoA <=> 2-Methylprop-2-enoyl-CoA. 2-Methylpropanoyl-CoA + Acceptor <=> 2-Methylprop-2-enoyl-CoA + Reduced acceptor (R02661, EC 1.3.8.1). Catalysed by butyryl-CoA dehydrogenase: BA_5586.
* (S)-3-Hydroxyisobutyrate <=> (S)-Methylmalonate semialdehyde. (S)-3-Hydroxyisobutyrate + NAD+ <=> (S)-Methylmalonate semialdehyde + NADH + H+ (R05066, EC 1.1.1.31). Catalysed by 3-hydroxyisobutyrate dehydrogenase: BA_2353.
* (S)-Methylmalonate semialdehyde <=> Propanoyl-CoA. (S)-Methylmalonate semialdehyde + CoA + NAD+ <=> Propanoyl-CoA + CO2 + NADH + H+ (R00935, EC 1.2.1.27). Catalysed by malonate-semialdehyde dehydrogenase (acetylating) / methylmalonate-semialdehyde dehydrogenase: mmsA1, mmsA2.
* (S)-Methylmalonate semialdehyde <=> Methylmalonate. (S)-Methylmalonate semialdehyde + NAD+ + H2O <=> Methylmalonate + NADH + H+ (R03869, EC 1.2.1.3). Catalysed by aldehyde dehydrogenase (NAD+): BA_1296, BA_2831, dhaS.
* (S)-Methylmalonate semialdehyde <=> L-3-Aminoisobutanoate. L-3-Aminoisobutanoate + 2-Oxoglutarate <=> (S)-Methylmalonate semialdehyde + L-Glutamate (R04188, EC 2.6.1.22). Catalysed by 4-aminobutyrate aminotransferase / (S)-3-amino-2-methylpropionate transaminase / 5-aminovalerate transaminase: gabT.
* 2-Methylpropanoyl-CoA <=> [Dihydrolipoyllysine-residue (2-methylpropanoyl)transferase] S-(2-methylpropanoyl)dihydrolipoyllysine. 2-Methylpropanoyl-CoA + Enzyme N6-(dihydrolipoyl)lysine <=> CoA + [Dihydrolipoyllysine-residue (2-methylpropanoyl)transferase] S-(2-methylpropanoyl)dihydrolipoyllysine (R02662, EC 2.3.1.168). Catalysed by 2-oxoisovalerate dehydrogenase E2 component (dihydrolipoyl transacylase): bfmbB.
* Phenylpyruvate <=> 2-Hydroxyphenylacetate. Phenylpyruvate + Oxygen <=> 2-Hydroxyphenylacetate + CO2 (R01372, EC 1.13.11.27). Catalysed by 4-hydroxyphenylpyruvate dioxygenase: hppD.
* D-Phenylalanine <=> Phenylpyruvate. D-Phenylalanine + 2-Oxoglutarate <=> Phenylpyruvate + D-Glutamate (R01582, EC 2.6.1.21). Catalysed by D-alanine transaminase: dat1, dat2.
* L-Phenylalanine <=> Phenylpyruvate. L-Phenylalanine + H2O + Oxygen <=> Phenylpyruvate + Ammonia + Hydrogen peroxide (R00689, EC 1.4.3.2). Catalysed by L-amino-acid oxidase: BA_1924, BA_2018.
* 2-Phenylacetamide <=> Phenylacetic acid. 2-Phenylacetamide + H2O <=> Phenylacetic acid + Ammonia (R02540, EC 3.5.1.4). Catalysed by amidase: BA_1921, BA_2072, BA_2596.
* L-Phenylalanine <=> L-Tyrosine. Tetrahydrobiopterin + L-Phenylalanine + Oxygen <=> Dihydrobiopterin + L-Tyrosine + H2O (R01795, EC 1.14.16.1). Catalysed by phenylalanine-4-hydroxylase: BA_4586.
* Itaconate <=> Itaconyl-CoA. ATP + Itaconate + CoA <=> ADP + Orthophosphate + Itaconyl-CoA (R02404, EC 6.2.1.5). Catalysed by succinyl-CoA synthetase alpha subunit: sucD; succinyl-CoA synthetase beta subunit: sucC.
* Glycerone phosphate <=> Methylglyoxal. Glycerone phosphate <=> Methylglyoxal + Orthophosphate (R01016, EC 4.2.3.3). Catalysed by methylglyoxal synthase: mgsA (BA_1556).
* 2-Deoxy-5-keto-D-gluconic acid 6-phosphate <=> 2-Deoxy-5-keto-D-gluconic acid. 2-Deoxy-5-keto-D-gluconic acid + ATP <=> 2-Deoxy-5-keto-D-gluconic acid 6-phosphate + ADP (R05661, EC 2.7.1.92). Catalysed by 5-dehydro-2-deoxygluconokinase: BA_2512.
* GTP <=> Guanosine 3'-diphosphate 5'-triphosphate. ATP + GTP <=> AMP + Guanosine 3'-diphosphate 5'-triphosphate (R00429, EC 2.7.6.5). Catalysed by GTP diphosphokinase / guanosine-3',5'-bis(diphosphate) 3'-diphosphatase: relA (BA_4637); GTP pyrophosphokinase: BA_1212, BA_4572.
* Guanosine 3'-diphosphate 5'-triphosphate <=> Guanosine 3',5'-bis(diphosphate). Guanosine 3'-diphosphate 5'-triphosphate + H2O <=> Guanosine 3',5'-bis(diphosphate) + Orthophosphate (R03409, EC 3.6.1.11, 3.6.1.40). Catalysed by exopolyphosphatase / guanosine-5'-triphosphate,3'-diphosphate pyrophosphatase: BA_4209.
* Guanosine 3',5'-bis(diphosphate) <=> GDP. Guanosine 3',5'-bis(diphosphate) + H2O <=> GDP + Diphosphate (R00336, EC 3.1.7.2). Catalysed by GTP diphosphokinase / guanosine-3',5'-bis(diphosphate) 3'-diphosphatase: relA.
* GDP <=> GTP. GTP + Pyruvate <=> GDP + Phosphoenolpyruvate (R00430, EC 2.7.1.40). Catalysed by pyruvate kinase: pykA1, pyk.
* Guanosine <=> Guanine. Guanosine + H2O <=> Guanine + D-Ribose (R01677, EC 3.2.2.1). Catalysed by purine nucleosidase: BA_2888, BA_3606, BA_5338.
* Guanine <=> GMP. GMP + Diphosphate <=> Guanine + 5-Phospho-alpha-D-ribose 1-diphosphate (R01229, EC 2.4.2.22, 2.4.2.8). Catalysed by hypoxanthine phosphoribosyltransferase: hpt1 (BA_0063), hpt2 (BA_5074); xanthine phosphoribosyltransferase: xpt (BA_1591).
* Xanthosine <=> Xanthine. Xanthosine + H2O <=> Xanthine + D-Ribose (R02143, EC 3.2.2.1). Catalysed by purine nucleosidase: BA_2888, BA_3606, BA_5338.
* Xanthine <=> Xanthosine 5'-phosphate. Xanthosine 5'-phosphate + Diphosphate <=> Xanthine + 5-Phospho-alpha-D-ribose 1-diphosphate (R02142, EC 2.4.2.22, 2.4.2.8). Catalysed by hypoxanthine phosphoribosyltransferase: hpt1, hpt2; xanthine phosphoribosyltransferase: xpt.
* Xanthosine 5'-phosphate <=> Xanthosine. Xanthosine 5'-phosphate + H2O <=> Xanthosine + Orthophosphate (R02719, EC 3.1.3.5). Catalysed by 5'-nucleotidase: BA_4322; 5'-nucleotidase / UDP-sugar diphosphatase: BA_3162.
* Xanthosine <=> Xanthine. Xanthosine + Orthophosphate <=> Xanthine + alpha-D-Ribose 1-phosphate (R02297, EC 2.4.2.1). Catalysed by purine-nucleoside phosphorylase: BA_4308; purine-nucleoside phosphorylase: deoD.
* dGTP <=> dGMP. dGTP + H2O <=> dGMP + Diphosphate (R01855, EC 3.6.1.-). Catalysed by XTP/dITP diphosphohydrolase: BA_4714.
* Deoxyguanosine <=> dGMP. ATP + Deoxyguanosine <=> ADP + dGMP (R01967, EC 2.7.1.113). Catalysed by deoxyguanosine kinase: BA_0015.
* Deoxyguanosine <=> dGMP. dGMP + H2O <=> Deoxyguanosine + Orthophosphate (R01968, EC 3.1.3.5). Catalysed by 5'-nucleotidase: BA_4322; 5'-nucleotidase / UDP-sugar diphosphatase: BA_3162.
* Deoxyguanosine <=> Guanine. Deoxyguanosine + Orthophosphate <=> Guanine + 2-Deoxy-D-ribose 1-phosphate (R01969, EC 2.4.2.1). Catalysed by purine-nucleoside phosphorylase: BA_4308; purine-nucleoside phosphorylase: deoD.
* GTP <=> dGTP. GTP + Formate <=> dGTP + CO2 + H2O (R11633, EC 1.1.98.6). Catalysed by ribonucleoside-triphosphate reductase (formate): BA_3663.
* Dihydrofolate <=> Folate. Dihydrofolate + NAD+ <=> Folate + NADH + H+ (R02235, EC 1.5.1.3). Catalysed by dihydrofolate reductase: dfrA.
* Folate <=> Tetrahydrofolate. Tetrahydrofolate + 2 NAD+ <=> Folate + 2 NADH + 2 H+ (R00937, EC 1.5.1.3). Catalysed by dihydrofolate reductase: dfrA.
* Folinic acid <=> 5,10-Methenyltetrahydrofolate. ATP + Folinic acid + H+ <=> ADP + Orthophosphate + 5,10-Methenyltetrahydrofolate (R02301, EC 6.3.3.2). Catalysed by 5-formyltetrahydrofolate cyclo-ligase: BA_4489.
* Tetrahydrofolate <=> 10-Formyltetrahydrofolate. L-Methionyl-tRNA + 10-Formyltetrahydrofolate <=> Tetrahydrofolate + N-Formylmethionyl-tRNA (R03940, EC 2.1.2.9). Catalysed by methionyl-tRNA formyltransferase: fmt (BA_4004).
* Tetrahydrofolate <=> 5,10-Methenyltetrahydrofolate. 5'-Phosphoribosylglycinamide + 5,10-Methenyltetrahydrofolate + H2O <=> 5'-Phosphoribosyl-N-formylglycinamide + Tetrahydrofolate (R04326, EC 2.1.2.2). Catalysed by phosphoribosylglycinamide formyltransferase 1: purN.
* Folate <=> Tetrahydrofolate. Tetrahydrofolate + 2 NADP+ <=> Folate + 2 NADPH + 2 H+ (R00940, EC 1.5.1.3). Catalysed by dihydrofolate reductase: dfrA.
* Dihydrofolate <=> Folate. Dihydrofolate + NADP+ <=> Folate + NADPH + H+ (R02236, EC 1.5.1.3). Catalysed by dihydrofolate reductase: dfrA.
* L-Methionine <=> 4-Methylthio-2-oxobutanoic acid. L-Methionine + H2O + Oxygen <=> 4-Methylthio-2-oxobutanoic acid + Ammonia + Hydrogen peroxide (R00648, EC 1.4.3.2). Catalysed by L-amino-acid oxidase: BA_1924, BA_2018.
* L-Methionine <=> Methanethiol. O-Acetyl-L-homoserine + Methanethiol <=> L-Methionine + Acetate (R00651, EC 2.5.1.49). Catalysed by O-acetylhomoserine (thiol)-lyase: BA_5656.
* Thiosulfate <=> Sulfite. Thiosulfate + Cyanide ion <=> Sulfite + Thiocyanate (R01931, EC 2.8.1.1). Catalysed by thiosulfate/3-mercaptopyruvate sulfurtransferase: BA_1599.
* Adenosine <=> Adenine. Adenosine + H2O <=> Adenine + D-Ribose (R01245, EC 3.2.2.1). Catalysed by purine nucleosidase: BA_2888, BA_3606, BA_5338.
* Adenosine <=> Adenine. Adenosine + Orthophosphate <=> Adenine + alpha-D-Ribose 1-phosphate (R01561, EC 2.4.2.1). Catalysed by purine-nucleoside phosphorylase: BA_4308; purine-nucleoside phosphorylase: deoD; purine-nucleoside/S-methyl-5'-thioadenosine phosphorylase / adenosine deaminase: BA_4040.
* AMP <=> Adenine. AMP + Diphosphate <=> Adenine + 5-Phospho-alpha-D-ribose 1-diphosphate (R00190, EC 2.4.2.7). Catalysed by adenine phosphoribosyltransferase: apt (BA_4638).
* dATP <=> dADP. dATP + Pyruvate <=> dADP + Phosphoenolpyruvate (R01138, EC 2.7.1.40). Catalysed by pyruvate kinase: pykA1, pyk.
* dADP <=> dAMP. ATP + dAMP <=> ADP + dADP (R01547, EC 2.7.4.3). Catalysed by adenylate kinase: adk.
* dAMP <=> Deoxyadenosine. dAMP + H2O <=> Deoxyadenosine + Orthophosphate (R02088, EC 3.1.3.5). Catalysed by 5'-nucleotidase: BA_4322; 5'-nucleotidase / UDP-sugar diphosphatase: BA_3162.
* Deoxyadenosine <=> Adenine. Deoxyadenosine + Orthophosphate <=> Adenine + 2-Deoxy-D-ribose 1-phosphate (R02557, EC 2.4.2.1). Catalysed by purine-nucleoside phosphorylase: BA_4308; purine-nucleoside phosphorylase: deoD.
* dAMP <=> Deoxyadenosine. ATP + Deoxyadenosine <=> ADP + dAMP (R02089, EC 2.7.1.76). Catalysed by deoxyadenosine/deoxycytidine kinase: BA_0014.
* ATP <=> dATP. ATP + Formate <=> dATP + CO2 + H2O (R11634, EC 1.1.98.6). Catalysed by ribonucleoside-triphosphate reductase (formate): BA_3663.
* Methanesulfonic acid <=> Sulfite. Methanesulfonic acid + Reduced FMN + Oxygen <=> FMN + Sulfite + H2O + Formaldehyde (R10206, EC 1.14.14.34, 1.14.14.5). Catalysed by alkanesulfonate monooxygenase: ssuD (BA_2919).
* L-Methionine <=> Methanethiol. L-Methionine + H2O <=> Methanethiol + Ammonia + 2-Oxobutanoate (R00654, EC 4.4.1.11). Catalysed by methionine-gamma-lyase: megL (BA_4906).
* L-Methionine <=> L-Methionine S-oxide. L-Methionine + Thioredoxin disulfide + H2O <=> L-Methionine S-oxide + Thioredoxin (R02025, EC 1.8.4.14). Catalysed by L-methionine (R)-S-oxide reductase: BA_4905.
* Cob(I)yrinate a,c diamide <=> Adenosyl cobyrinate a,c diamide. Cob(I)yrinate a,c diamide + ATP <=> Adenosyl cobyrinate a,c diamide + Triphosphate (R05220, EC 2.5.1.17). Catalysed by cob(I)alamin adenosyltransferase: BA_1499.
* 1-(5'-Phosphoribosyl)-5-amino-4-imidazolecarboxamide <=> 5-Amino-4-imidazolecarboxyamide. 1-(5'-Phosphoribosyl)-5-amino-4-imidazolecarboxamide + Diphosphate <=> 5-Amino-4-imidazolecarboxyamide + 5-Phospho-alpha-D-ribose 1-diphosphate (R04378, EC 2.4.2.7). Catalysed by adenine phosphoribosyltransferase: apt.
* Inosine <=> Hypoxanthine. Inosine + H2O <=> Hypoxanthine + D-Ribose (R01770, EC 3.2.2.1). Catalysed by purine nucleosidase: BA_2888, BA_3606, BA_5338.
* Hypoxanthine <=> Adenine. Adenine + H2O <=> Hypoxanthine + Ammonia (R01244, EC 3.5.4.2). Catalysed by adenine deaminase: BA_3032.
* Hypoxanthine <=> Deoxyinosine. Deoxyinosine + Orthophosphate <=> Hypoxanthine + 2-Deoxy-D-ribose 1-phosphate (R02748, EC 2.4.2.1). Catalysed by purine-nucleoside phosphorylase: BA_4308; purine-nucleoside phosphorylase: deoD.
* IMP <=> Hypoxanthine. IMP + Diphosphate <=> Hypoxanthine + 5-Phospho-alpha-D-ribose 1-diphosphate (R01132, EC 2.4.2.8). Catalysed by hypoxanthine phosphoribosyltransferase: hpt1, hpt2.
* IMP <=> GMP. IMP + Ammonia + NADP+ <=> GMP + NADPH + H+ (R01134, EC 1.7.1.7). Catalysed by GMP reductase: guaC (BA_5705).
* Dimethylallyl diphosphate <=> tRNA containing 6-isopentenyladenosine. Dimethylallyl diphosphate + tRNA adenine <=> Diphosphate + tRNA containing 6-isopentenyladenosine (R01122, EC 2.5.1.75). Catalysed by tRNA dimethylallyltransferase: miaA (BA_3843).
* 3-Methyl-2-oxobutanoic acid <=> L-Valine. L-Valine + H2O + NAD+ <=> 3-Methyl-2-oxobutanoic acid + Ammonia + NADH + H+ (R01434, EC 1.4.1.9). Catalysed by leucine dehydrogenase: BA_4387.
